Pyruvate metabolism in Campylobacter jejuni subsp. jejuni (strain S3)
Subsystem of Path2Models BMID000000142668, a genome-scale metabolic model of Campylobacter jejuni subsp. jejuni (strain S3). It holds 32 reactions and 31 genes.
The model assigns no subsystems; reactions are grouped by the KEGG pathway of their KEGG reaction, so a group may be only a fragment of its pathway. Arrows are two-way because the pipeline did not curate directions.

1. acetyl-CoA:phosphate acetyltransferase (MNXR4502_i), EC 2.3.1.8
   CoA + acetyl phosphate(2-) <=> acetyl-CoA(4-) + phosphate  (intracellular)
   Genes: CJS3_0739

2. acetyl-CoA:3-methyl-2-oxobutanoate C-acetyltransferase (thioester-hydrolysing, carboxymethyl-forming) (MNXR3135_i), EC 2.3.3.13, 4.1.3.12
   H2O + acetyl-CoA(4-) + 3-methyl-2-oxobutanoate <=> H(+) + CoA + (2S)-2-isopropylmalate(2-)  (intracellular)
   Genes: CJS3_0534 or CJS3_1798

3. acetyl adenylate:CoA acetyltransferase (MNXR56276_i), EC 6.2.1.1
   H(+) + AMP + acetyl-CoA(4-) <=> CoA + acetyl AMP  (intracellular)
   Genes: CJS3_1615

4. ATP:acetate adenylyltransferase (MNXR56306_i), EC 6.2.1.1
   H(+) + acetate + ATP <=> diphosphate(3-) + acetyl AMP  (intracellular)
   Genes: CJS3_1615

5. diphosphate:acetate phosphotransferase (MNXR8294_i), EC 2.7.2.12
   acetyl phosphate(2-) + phosphate <=> diphosphate(3-) + acetate  (intracellular)
   Genes: CJS3_0740

6. ATP:acetate phosphotransferase (MNXR390_i), EC 2.7.2.1, 2.7.2.15
   acetyl phosphate(2-) + ADP <=> acetate + ATP  (intracellular)
   Genes: CJS3_0740

7. Acetate:CoA ligase (ADP-forming) (MNXR9724_i), EC 6.2.1.13
   CoA + acetate + ATP <=> acetyl-CoA(4-) + ADP + phosphate  (intracellular)
   Genes: CJS3_1615

8. Acetyl-CoA:carbon-dioxide ligase (ADP-forming) (MNXR358_i), EC 6.4.1.2
   H(+) + malonyl-CoA(5-) + ADP + phosphate <=> acetyl-CoA(4-) + ATP + bicarbonate  (intracellular)
   Genes: CJS3_0126 or CJS3_0433 or CJS3_1387 or CJS3_1388

9. Pyruvate:carbon-dioxide ligase (ADP-forming) (MNXR4112_i), EC 6.4.1.1
   pyruvate + ATP + bicarbonate <=> H(+) + oxaloacetate + ADP + phosphate  (intracellular)
   Genes: CJS3_0975

10. ATP:oxaloacetate carboxy-lyase (transphosphorylating;phosphoenolpyruvate-forming) (MNXR4383_i), EC 4.1.1.49
   CO(2) + ADP + phosphoenolpyruvate <=> ATP + oxaloacetate  (intracellular)
   Genes: CJS3_0974

11. (S)-malate:NAD+ oxidoreductase (MNXR3464_i), EC 1.1.1.299, 1.1.1.37, 1.1.1.38
   H(+) + NADH(2-) + oxaloacetate <=> NAD(+) + (S)-malate  (intracellular)
   Genes: CJS3_0522

12. (S)-malate hydro-lyase (fumarate-forming) (MNXR2338_i), EC 4.2.1.2
   H2O + fumarate(2-) <=> (S)-malate  (intracellular)
   Genes: CJS3_1462

13. (S)-Malate:NADP+ oxidoreductase(oxaloacetate-decarboxylating) (MNXR3471_i), EC 1.1.1.38, 1.1.1.39, 1.1.1.40, 4.1.1.3
   CO(2) + pyruvate + NADPH <=> NADP(+) + (S)-malate  (intracellular)
   Genes: CJS3_1384

14. (S)-Malate:(acceptor) oxidoreductase (MNXR59231_i), EC 1.1.5.4, 1.1.99.16
   H(+) + FAD + (S)-malate <=> H(+) + FADH2 + oxaloacetate  (intracellular)
   Genes: CJS3_0383

15. (S)-Lactate:oxaloacetate oxidoreductase (MNXR6946_i), EC 1.1.99.7
   pyruvate + (S)-malate <=> (S)-lactate + oxaloacetate  (intracellular)
   Genes: CJS3_1209

16. (S)-Lactate:NAD+ oxidoreductase (MNXR3215_i), EC 1.1.1.27
   H(+) + NADH(2-) + pyruvate <=> (S)-lactate + NAD(+)  (intracellular)
   Genes: CJS3_1209

17. (S)-lactaldehyde:NAD+ oxidoreductase (MNXR3204_i), EC 1.2.1.-, 1.2.1.21, 1.2.1.22
   H2O + (S)-lactaldehyde + NAD(+) <=> 2 H(+) + NADH(2-) + (S)-lactate  (intracellular)
   Genes: CJS3_0481

18. (S)-Lactate:ferricytochrome-c 2-oxidoreductase (MNXR3190_i), EC 1.1.2.3
   2 H(+) + pyruvate + 2 ferrocytochrome c <=> (S)-lactate + 2 ferricytochrome c  (intracellular)
   Genes: CJS3_1209

19. pyruvaldehyde:NAD+ oxidoreductase (MNXR10051_i), EC 1.2.1.22, 1.2.1.23, 1.2.1.8
   H2O + methylglyoxal + NAD(+) <=> 2 H(+) + NADH(2-) + pyruvate  (intracellular)
   Genes: CJS3_0481

20. (S)-malate:NAD+ oxidoreductase (decarboxylating) (MNXR3470_i), EC 1.1.1.38, 1.1.1.39, 1.1.1.40, 4.1.1.3
   NAD(+) + (S)-malate <=> NADH(2-) + CO(2) + pyruvate  (intracellular)
   Genes: CJS3_1384

21. pyruvate:thiamin diphosphate acetaldehydetransferase (decarboxylating) (MNXR59103_i), EC 1.2.4.1, 2.2.1.6, 4.1.1.1
   H(+) + H(+) + pyruvate + Thiamine diphosphate <=> CO(2) + 2-Hydroxyethyl-ThPP  (intracellular)
   Genes: CJS3_0564 or CJS3_0565

22. phosphate:oxaloacetate carboxy-lyase (adding phosphate;phosphoenolpyruvate-forming) (MNXR4381_i), EC 4.1.1.31
   H(+) + oxaloacetate + phosphate <=> CO(2) + H2O + phosphoenolpyruvate  (intracellular)
   Genes: CJS3_0974

23. GTP:oxaloacetate carboxy-lyase (adding GTP;phosphoenolpyruvate-forming) (MNXR55831_i), EC 4.1.1.32
   H(+) + oxaloacetate + GTP <=> CO(2) + GDP(2-) + phosphoenolpyruvate  (intracellular)
   Genes: CJS3_0974

24. ITP:oxaloacetate carboxy-lyase (adding ITP; phosphoenolpyruvate-forming) (MNXR57656_i), EC 4.1.1.32, 4.1.1.49
   H(+) + CO(2) + phosphoenolpyruvate + IDP <=> ITP(3-) + oxaloacetate  (intracellular)
   Genes: CJS3_0974

25. oxaloacetate carboxy-lyase (pyruvate-forming) (MNXR3932_i), EC 1.1.1.38, 1.1.1.40, 4.1.1.-, 4.1.1.3
   H(+) + oxaloacetate <=> CO(2) + pyruvate  (intracellular)
   Genes: CJS3_0975

26. pyruvate:ferredoxin 2-oxidoreductase (CoA-acetylating) (MNXR56605_i), EC 1.2.7.-, 1.2.7.1
   H(+) + CO(2) + reduced ferredoxin + acetyl-CoA(4-) <=> CoA + oxidized ferredoxin + pyruvate  (intracellular)
   Genes: CJS3_1556

27. ATP:pyruvate 2-O-phosphotransferase (MNXR4545_i), EC 2.7.1.40
   pyruvate + ATP <=> H(+) + ADP + phosphoenolpyruvate  (intracellular)
   Genes: CJS3_0382 or CJS3_0318

28. NTP:pyruvate O2-phosphotransferase (MNXR15015_i), EC 2.7.1.40
   pyruvate + ribonucleoside triphosphate <=> ribonucleoside diphosphate + phosphoenolpyruvate  (intracellular)
   Genes: CJS3_0382

29. ATP:pyruvate,water phosphotransferase (MNXR4414_i), EC 2.7.9.2
   H2O + pyruvate + ATP <=> 2 H(+) + AMP + phosphoenolpyruvate + phosphate  (intracellular)
   Genes: CJS3_0382

30. (S)-malate:NADP+ oxidoreductase (MNXR3468_i), EC 1.1.1.299, 1.1.1.82
   H(+) + oxaloacetate + NADPH <=> NADP(+) + (S)-malate  (intracellular)
   Genes: CJS3_0522

31. enzyme N6-(dihydrolipoyl)lysine:NAD+ oxidoreductase (MNXR60456_i), EC 1.8.1.4
   H(+) + NADH(2-) + Enzyme N6-(lipoyl)lysine <=> dihydrolipoylprotein + NAD(+)  (intracellular)
   Genes: CJS3_0525 or CJS3_0526 or CJS3_0527 or CJS3_0528

32. Succinate:ubiquinone oxidoreductase (MNXR35686_i), EC 1.3.5.1
   succinate(2-) + Ubiquinone <=> Ubiquinol + fumarate(2-)  (intracellular)
   Genes: CJS3_0398 or CJS3_0399 or CJS3_0400 or CJS3_0426 or CJS3_0427